Clostridium difficile CD196 (MrKort/sbml-glpk_converter): Galactose metabolism
Organism: Clostridioides difficile CD196
5 reactions and 10 genes.

1. galactose-1-phosphate uridylyltransferase (GALT), EC 2.7.7.12
   H+ + UTP + (2R,3R,4S,5R,6R)-3,4,5-trihydroxy-6-(hydroxymethyl)oxan-2-yl phosphate <-> Diphosphate + UDP-D-galactose(2-)  (cytosol)
   Genes: 645462.11.peg.1262

2. UDPglucose 4-epimerase (UDPG4E), EC 5.1.3.2
   UDPglucose <-> UDP-D-galactose(2-)  (cytosol)
   Genes: 645462.11.peg.2711

3. UTP-glucose-1-phosphate uridylyltransferase (GALU), EC 2.7.7.9
   H+ + UTP + D-Glucose 1-phosphate <-> Diphosphate + UDPglucose  (cytosol)
   Genes: 645462.11.peg.3493 or 645462.11.peg.2712

4. Galactitol-1-phosphate dehydrogenase (GLTPD), EC 1.1.1.251
   NAD+ + Galactitol 1-phosphate <-> H+ + NADH + D-Tagatose 6-phosphate  (cytosol)
   Genes: 645462.11.peg.469 or 645462.11.peg.2265 or 645462.11.peg.2303 or 645462.11.peg.2302

5. Tagatose-bisphosphate aldolase (TGBPA), EC 4.1.2.40
   D-Tagatose 1,6-biphosphate <-> Glyceraldehyde 3-phosphate + Dihydroxyacetone phosphate  (cytosol)
   Genes: 645462.11.peg.3431 or 645462.11.peg.3033